One subsystem of KBase model GCF_000195335.1, a genome-scale metabolic model of Marinithermus hydrothermalis DSM 14884: 22 reactions and 22 genes.
The model file names no subsystems; reactions are grouped by the subsystem or pathway that their identifiers have in BiGG, VMH, KEGG or MetaCyc, so a group may be only a fragment of its pathway.

1. Proline dehydrogenase, EC 1.5.99.8
   FAD + L-Proline ⇌ FADH2 + 1-Pyrroline-5-carboxylate  (cytosol)
   Genes: MARKY_RS10775

2. L-Proline:NADP+ 5-oxidoreductase, EC 1.5.1.2
   NADP + L-Proline ⇌ NADPH + 2 H+ + 1-Pyrroline-5-carboxylate  (cytosol)
   Genes: MARKY_RS05950
   KEGG R01251

3. L-Proline:NAD+ 5-oxidoreductase, EC 1.5.1.2
   NAD + L-Proline ⇌ NADH + 2 H+ + 1-Pyrroline-5-carboxylate  (cytosol)
   Genes: MARKY_RS05950
   KEGG R01248

4. N2-Acetyl-L-ornithine:2-oxoglutarate aminotransferase, EC 2.6.1.11
   2-Oxoglutarate + N-Acetylornithine ⇌ L-Glutamate + 2-Acetamido-5-oxopentanoate  (cytosol)
   Genes: MARKY_RS05810 and MARKY_RS00525 and MARKY_RS03390
   KEGG R02283

5. ATP:L-glutamate 5-phosphotransferase, EC 2.7.2.11
   ATP + L-Glutamate ⇌ ADP + L-Glutamyl 5-phosphate  (cytosol)
   Genes: MARKY_RS09475
   KEGG R00239

6. L-glutamate-5-semialdehyde:NADP+ 5-oxidoreductase (phosphorylating), EC 1.2.1.41
   NADPH + H+ + L-Glutamyl 5-phosphate → NADP + Phosphate + L-Glutamate5-semialdehyde  (cytosol)
   Genes: MARKY_RS09480
   KEGG R03313

7. L-glutamate 5-semialdehyde dehydratase (spontaneous)
   L-Glutamate5-semialdehyde → H2O + H+ + 1-Pyrroline-5-carboxylate  (cytosol)
   KEGG R03314

8. L-Glutamate 5-semialdehyde:NAD+ oxidoreductase, EC 1.2.1.88, 1.5.1.12
   H2O + NAD + L-Glutamate5-semialdehyde → NADH + L-Glutamate + 2 H+  (cytosol)
   Genes: MARKY_RS10770
   KEGG R00245

9. Acetyl-CoA:L-glutamate N-acetyltransferase, EC 2.3.1.1
   Acetyl-CoA + L-Glutamate → CoA + H+ + N-Acetyl-L-glutamate  (cytosol)
   Genes: MARKY_RS03950 and MARKY_RS08830
   KEGG R00259

10. N2-Acetyl-L-ornithine:L-glutamate N-acetyltransferase, EC 2.3.1.35
   L-Glutamate + N-Acetylornithine ⇌ Ornithine + N-Acetyl-L-glutamate  (cytosol)
   Genes: MARKY_RS08830
   KEGG R02282

11. N2-Acetyl-L-ornithine amidohydrolase, EC 3.5.1.14, 3.5.1.16
   H2O + N-Acetylornithine ⇌ Acetate + Ornithine  (cytosol)
   Genes: MARKY_RS09020
   KEGG R00669

12. Carbamoyl-phosphate:L-ornithine carbamoyltransferase, EC 2.1.3.3
   Ornithine + Carbamoylphosphate → Phosphate + H+ + Citrulline  (cytosol)
   Genes: MARKY_RS08840
   KEGG R01398

13. L-ornithine carboxy-lyase (putrescine-forming), EC 4.1.1.17
   Ornithine + H+ → CO2 + Putrescine  (cytosol)
   KEGG R00670

14. ATP:N-acetyl-L-glutamate 5-phosphotransferase, EC 2.7.2.8
   ATP + N-Acetyl-L-glutamate ⇌ ADP + n-acetylglutamyl-phosphate  (cytosol)
   Genes: MARKY_RS03395 and MARKY_RS02740
   KEGG R02649

15. N-acetyl-L-glutamate-5-semialdehyde:NADP+ 5-oxidoreductase (phosphrylating), EC 1.2.1.38
   NADPH + H+ + n-acetylglutamyl-phosphate → NADP + Phosphate + 2-Acetamido-5-oxopentanoate  (cytosol)
   Genes: MARKY_RS03400 and MARKY_RS08835
   KEGG R03443

16. L-arginine carboxy-lyase (agmatine-forming), EC 4.1.1.19
   L-Arginine + H+ → CO2 + Agmatine  (cytosol)
   Genes: MARKY_RS03170
   KEGG R00566

17. Agmatine amidinohydrolase, EC 3.5.3.11
   H2O + Agmatine → Urea + Putrescine  (cytosol)
   Genes: MARKY_RS08480
   KEGG R01157

18. L-Arginine amidinohydrolase, EC 3.5.3.1
   H2O + L-Arginine → Ornithine + Urea  (cytosol)
   Genes: MARKY_RS04300
   KEGG R00551

19. trans-4-Hydroxy-L-proline:(acceptor) oxidoreductase, EC 1.5.-.-
   FAD + trans-4-Hydroxy-L-proline ⇌ FADH2 + 3-Hydroxy-L-1-pyrroline-5-carboxylate  (cytosol)
   Genes: MARKY_RS10775
   KEGG R03295

20. 4-Aminobutyraldehyde:NAD+ oxidoreductase, EC 1.2.1.3
   H2O + NADP + 4-Aminobutanal → NADPH + 2 H+ + GABA  (cytosol)
   Genes: MARKY_RS04600 and MARKY_RS06405
   KEGG R01986

21. 4-aminobutanal:NAD+ 1-oxidoreductase, EC 1.2.1.-, 1.2.1.19, 1.2.1.3
   H2O + NAD + 4-Aminobutanal → NADH + 2 H+ + GABA  (cytosol)
   Genes: MARKY_RS04600 and MARKY_RS06405
   KEGG R02549

22. Urea-1-carboxylate amidohydrolase, EC 3.5.1.54
   H2O + 3 H+ + Allophanate → 2 CO2 + 2 NH3  (cytosol)
   Genes: MARKY_RS11005
   KEGG R00005

Genes: MARKY_RS09475, MARKY_RS03950, MARKY_RS08830, MARKY_RS10775, MARKY_RS05810, MARKY_RS00525, MARKY_RS03390, MARKY_RS03170, MARKY_RS03395, MARKY_RS02740, MARKY_RS04300, MARKY_RS05950, MARKY_RS09020, MARKY_RS08480, MARKY_RS04600, MARKY_RS06405, MARKY_RS09480, MARKY_RS03400, MARKY_RS08835, MARKY_RS10770, MARKY_RS11005, MARKY_RS08840

Subsystem: Arginine and proline metabolism